One subsystem of 1009464.3 (emmamglass/Gardnerella_Pangenome), a genome-scale metabolic model of Gardnerella vaginalis HMP9231: 9 reactions and 8 genes.
The model file names no subsystems; reactions are grouped by the subsystem or pathway that their identifiers have in BiGG, VMH, KEGG or MetaCyc, so a group may be only a fragment of its pathway.
The model names genes by KEGG entries, such as gvg:HMPREF0421_20627. These are probably homologs, not this organism's own genes.

1. rxn02485
   Toxopyrimidine → AIR  (cytosol)
   Genes: gvg:HMPREF0421_20627

2. Hydroxymethylpyrimidine Kinase (Phosphorylating), EC 2.7.1.49
   ATP + Toxopyrimidine ⇌ ADP + H+ + 4-Amino-5-phosphomethyl-2-methylpyrimidine  (cytosol)
   Genes: gvg:HMPREF0421_20209

3. Hydroxymethylpyrimidine Phosphokinase, EC 2.7.4.7
   4-Amino-5-phosphomethyl-2-methylpyrimidine + ATP ⇌ 4-Amino-2-methyl-5-diphosphomethylpyrimidine + ADP  (cytosol)
   Genes: gvg:HMPREF0421_20209

4. Hydroxyethylthiazole Kinase, EC 2.7.1.50
   4-Methyl-5--2-hydroxyethyl-thiazole + ATP ⇌ 4-Methyl-5--2-phosphoethyl-thiazole + ADP + H+  (cytosol)
   Genes: gvh:HMPREF9231_0999 or gvh:HMPREF9231_0090

5. glycine oxidase, EC 1.4.3.19
   Glycine → Iminoglycine + 2 H+  (cytosol)
   Genes: gvh:HMPREF9231_1298

6. Thiamin Hydrolase, EC 3.5.99.2
   Toxopyrimidine + 4-Methyl-5--2-hydroxyethyl-thiazole → H2O + Thiamin  (cytosol)
   Genes: gvh:HMPREF9231_0569

7. Thiamine Pyrophosphokinase, EC 2.7.6.2
   ATP + Thiamin ⇌ AMP + TPP + H+  (cytosol)
   Genes: gvg:HMPREF0421_21167

8. Thiamin Diphosphate Phosphohydrolase, EC 3.6.1.15
   TPP + H2O ⇌ Phosphate + H+ + Thiamine phosphate  (cytosol)
   Genes: psuu:Psuf_007680

9. Rxnqt-4191.D, EC 3.1.3.-, 3.1.3.100, 3.1.3.2
   Thiamine phosphate + H2O → Thiamin + Phosphate + H+  (cytosol)
   Genes: psuu:Psuf_007680

Subsystem: Thiamine metabolism